One subsystem of all_models_refined (auz107/DS_Lab), a genome-scale metabolic model of Salmonella enterica: 6 reactions.

- 76 phosphatidylethanolamine-dihexadecanoyl-n-C160 + 4 phosphatidylethanolamine-dihexadec-9enoyl-n-C161 + 14 phosphatidylethanolamine-ditetradecanoyl-n-C140 + 2 phosphatidylethanolamine-dioctadecanoyl-n-C180 + 3 phosphatidylethanolamine-dioctadec-11-enoyl-n-C181 ⇌ 2 Membrane phosphatidylethanolamine mixture in the periplasm. membrane phosphatidylethanolamine composition based on http://www.biomedcentral.com/1752-0509/3/38, no gene assigned.
- 76 Phosphatidylglycerol-dihexadecanoyl-n-C160 + 14 Phosphatidylglycerol-ditetradecanoyl-n-C140 + 4 Phosphatidylglycerol-dihexadec-9-enoyl-n-C161 + 2 Phosphatidylglycerol-dioctadecanoyl-n-C180 + 3 Phosphatidylglycerol-dioctadec-11-enoyl-n-C181 ⇌ 2 Membrane phosphatidylglycerol mixture in the periplasm. membrane phosphatidylglycerol composition based on http://www.biomedcentral.com/1752-0509/3/38, no gene assigned.
- 14 cardiolipin-tetratetradecanoyl-n-C140 + 76 cardiolipin-tetrahexadecanoyl-n-C160 + 4 cardiolipin-tetrahexadec-9-enoyl-n-C161 + 2 cardiolipin-tetraoctadecanoyl-n-C180 + 3 cardiolipin-tetraoctadec-11-enoyl-n-C181 ⇌ 2 Membrane cardiolipin mixture in the periplasm. membrane cardiolipin composition based on http://www.biomedcentral.com/1752-0509/3/38, no gene assigned.
- 14 1-2-ditetradecanoyl-sn-glycerol-3-phosphate + 76 1-2-dihexadecanoyl-sn-glycerol-3-phosphate + 4 1-2-dihexadec-9-enoyl-sn-glycerol-3-phosphate + 2 1-2-dioctadecanoyl-sn-glycerol-3-phosphate + 3 1-2-dioctadec-11-enoyl-sn-glycerol-3-phosphate ⇌ 2 Membrane phosphatidate mixture in the periplasm. membrane phosphatidate composition based on http://www.biomedcentral.com/1752-0509/3/38, no gene assigned.
- 14 phosphatidylserine-ditetradecanoyl-n-C140 [cytosol] + 76 phosphatidylserine-dihexadecanoyl-n-C160 [cytosol] + 4 phosphatidylserine-dihexadec-9-enoyl-n-C161 [cytosol] + 2 phosphatidylserine-dioctadecanoyl-n-C180 [cytosol] + 3 phosphatidylserine-dioctadec-11-enoyl-n-C181 [cytosol] ⇌ 2 Membrane phosphatidylserine mixture [periplasm]. membrane phosphatidylserine composition based on http://www.biomedcentral.com/1752-0509/3/38, no gene assigned.
- 14 1-2-Diacyl-sn-glycerol-ditetradecanoyl-n-C140 + 76 1-2-Diacyl-sn-glycerol-dihexadecanoyl-n-C160 + 4 1-2-Diacyl-sn-glycerol-dihexadec-9-enoyl-n-C161 + 2 1-2-Diacyl-sn-glycerol-dioctadecanoyl-n-C180 + 3 1-2-Diacyl-sn-glycerol-dioctadec-11-enoyl-n-C181 ⇌ 2 Membrane 1,2-diacylglycerol mixture in the periplasm. membrane 1-2-diacylglycerol composition based on http://www.biomedcentral.com/1752-0509/3/38, no gene assigned.

Subsystem: Phospholipid Metabolism